53436.3 (emmamglass/PATHGENN): Peptidoglycan biosynthesis
Organism: Treponema pallidum subsp. endemicum
6 reactions and 8 genes.
The model file names no subsystems; reactions are grouped by the subsystem or pathway that their identifiers have in BiGG, VMH, KEGG or MetaCyc, so a group may be only a fragment of its pathway.
The model names genes by KEGG entries, such as hmo:HM1_1592. These are probably homologs, not this organism's own genes.

- UDP-N-acetylmuramoyl-L-alanyl-D-glutamyl-L-lysine + ATP + Ala-Ala <-> UDP-N-acetylmuramoyl-L-alanyl-D-glutamyl-L-lysyl-D-alanyl-D-alanine + ADP + Phosphate + H+ in the cytosol. Udp-N-Acetylmuramoyl-L-Alanyl-D-Glutamyl-L-Lysine:Alanyl-D-Alanine Ligase (Adp-Forming) (EC 6.3.2.10), encoded by hmo:HM1_1592 or tpa:TP_0386 or slac:SKTS_14590 or halk:CUU95_12670.
- Bactoprenyl diphosphate + H2O -> Phosphate + 2 H+ + Undecaprenylphosphate in the cytosol. Undecaprenyl-diphosphate phosphohydrolase (EC 3.6.1.27), encoded by tmai:FVE67_06405 or rhr:CKA34_00620.
- Undecaprenylphosphate + UDPMurAc(oyl-L-Ala-D-gamma-Glu-L-Lys-D-Ala-D-Ala) <-> MurAc(oyl-L-Ala-D-gamma-Glu-L-Lys-D-Ala-D-Ala)-diphospho- undecaprenol + UMP in the cytosol. Udpmurac(Oyl-L-Ala-D-Gamma-Glu-L-Lys-D-Ala-D-Ala):Undecaprenyl-Phosphate Phospho-N-Acetylmuramoyl-Pentapeptide-Transferase (EC 2.7.8.13), encoded by tpa:TP_0345.
- Undecaprenylphosphate + UDP-N-acetylmuramoyl-L-alanyl-D-glutamyl-6-carboxy-L-lysyl-D-alanyl- D-alanine <-> UMP + Undecaprenyl-diphospho-N-acetylmuramoyl-L-alanyl-D-glutamyl-meso-2-6-diaminopimeloyl-D-alanyl-D-alanine in the cytosol. Udp-N-Acetylmuramoyl-L-Alanyl-Gamma-D-Glutamyl-Meso-2,6-Diaminopimeloyl-D-Alanyl-D-Alanine:Undecaprenyl-Phosphate Phospho-N-Acetylmuramoyl-Pentapeptide-Transferase (EC 2.7.8.13), encoded by tpa:TP_0345.
- Undecaprenyl-diphospho-N-acetylmuramoyl-L-alanyl-D-glutamyl-meso-2-6-diaminopimeloyl-D-alanyl-D-alanine + UDP-N-acetylglucosamine <-> Undecaprenyl-diphospho-N-acetylmuramoyl--N-acetylglucosamine-L-ala-D-glu-meso-2-6-diaminopimeloyl-D-ala-D-ala + UDP in the cytosol. Udp-N-Acetyl-D-Glucosamine:Undecaprenyl-Diphospho-N-Acetylmuramoyl-L-Alanyl-Gamma-D-Glutamyl-Meso-2,6-Diaminopimeloyl-D-Alanyl-D-Alanine 4-Beta-N-Acetylglucosaminlytransferase (EC 2.4.1.227), encoded by tpa:TP_0523.
- MurAc(oyl-L-Ala-D-gamma-Glu-L-Lys-D-Ala-D-Ala)-diphospho- undecaprenol + UDP-N-acetylglucosamine <-> Undecaprenyl-diphospho-N-acetylmuramoyl-(N-acetylglucosamine)-L-alanyl-gamma-D-glutamyl-L-lysyl-D-alanyl-D-alanine + UDP in the cytosol. Udp-N-Acetyl-D-Glucosamine:N-Acetyl-Alpha-D-Muramyl(Oyl-L-Ala-Gamma-D-Glu-L-Lys-D-Ala-D-Ala)-Diphosphoundecaprenol 4-Beta-N-Acetylglucosaminlytransferase (EC 2.4.1.227), encoded by tpa:TP_0523.

Genes: tpa:TP_0523, hmo:HM1_1592, tpa:TP_0386, slac:SKTS_14590, halk:CUU95_12670, tpa:TP_0345, tmai:FVE67_06405, rhr:CKA34_00620